Butanoate metabolism in an organism or community that the file does not name
Subsystem of GCF_016027455.1 (allons42/eBiota), a genome-scale metabolic model of an organism or community that the file does not name. It holds 4 reactions and 6 genes.
The model file names no subsystems; reactions are grouped by the subsystem or pathway that their identifiers have in BiGG, VMH, KEGG or MetaCyc, so a group may be only a fragment of its pathway.

1. R R  butanediol dehydrogenase (BTDD_RR), EC 1.1.1.4
   NAD+ + R R 2 3 Butanediol <-> H+ + NADH + R Acetoin  (cytosol)
   Genes: WP_006026669.1 or WP_006029162.1

2. Acetoin dehydrogenase (ACTD), EC 1.1.1.303
   NAD+ + R Acetoin -> H+ + NADH + Diacetyl  (cytosol)
   Genes: WP_006024734.1

3. Acetoin dehydrogenase (ACTDa)
   NADP+ + R Acetoin -> H+ + NADPH + Diacetyl  (cytosol)
   Genes: WP_006024734.1

4. HCO3 equilibration reaction (HCO3E), EC 4.2.1.1
   CO2 + H2O <-> H+ + Bicarbonate  (cytosol)
   Genes: WP_006024338.1 or WP_006025241.1 or WP_009911783.1 (can also be spontaneous)

Genes: WP_006024734.1, WP_006026669.1, WP_006029162.1, WP_006024338.1, WP_006025241.1, WP_009911783.1